699036.5 (emmamglass/PATHGENN): Benzoate degradation
Organism: Clostridioides difficile CF5
5 reactions and 10 genes.
The model file names no subsystems; reactions are grouped by the subsystem or pathway that their identifiers have in BiGG, VMH, KEGG or MetaCyc, so a group may be only a fragment of its pathway.
Identifiers like pnp:IJ22_48610 are KEGG genes, often of other species, which seem to stand in for this genome's matching genes.

reaction | equation | compartment | EC | gene rule | PMID
rxn01896_c: 2-Hydroxymuconate-Semialdehyde Formylhydrolase | 2-Hydroxymuconic semialdehyde + H2O → Formate + H+ + Oxopent-4-enoate | cytosol | 3.7.1.9 | pnp:IJ22_48610 | -
rxn34632_c: (S)-3-Hydroxybutanoyl-CoA:NADP+ oxidoreductase | NADPH + H+ + Acetoacetyl-CoA ⇌ NADP + (S)-3-Hydroxybutyryl-CoA | cytosol | 1.1.1.157 | cdf:CD630_10580 | -
rxn02483_c: 4-Carboxymuconolactone carboxy-lyase | 4-Carboxymuconolactone + H+ → CO2 + 3-oxoadipate-enol-lactone | cytosol | 4.1.1.44 | rsc:RCFBP_11121 | -
rxn02144_c: 4-Carboxymethylbut-3-en-4-olide enol-lactonohydrolase | 3-oxoadipate-enol-lactone + H2O ⇌ 3-Oxoadipate + H+ | cytosol | 3.1.1.24 | plx:CW734_05815 or hru:Halru_2066 or fsu:Fisuc_1824 or bcl:ABC1120 or pre:PCA10_17250 or play:DNR44_016215 | -
rxn15641_c: 2,5-Dihydro-5-oxofuran-2-acetate lyase (decyclizing) | cis,cis-Muconate + H+ ⇌ (+)-Muconolactone | cytosol | 5.5.1.1 | psuu:Psuf_018500 | -